KBase model GCF_000166055.1: Peptidoglycan biosynthesis
Organism: Rhodomicrobium vannielii ATCC 17100
7 reactions and 4 genes.
The model file names no subsystems; reactions are grouped by the subsystem or pathway that their identifiers have in BiGG, VMH, KEGG or MetaCyc, so a group may be only a fragment of its pathway.

reaction | equation | compartment | EC | gene rule | PMID
rxn03901_c0: Undecaprenyl-diphosphate phosphohydrolase | H2O + Bactoprenyl diphosphate -> Phosphate + 2 H+ + Undecaprenylphosphate | cytosol | 3.6.1.27 | RVAN_RS17500 | -
rxn03903_c0: UDPMurAc(oyl-L-Ala-D-gamma-Glu-L-Lys-D-Ala-D-Ala):undecaprenyl-phosphate phospho-N-acetylmuramoyl-pentapeptide-transferase | Undecaprenylphosphate + UDPMurAc(oyl-L-Ala-D-gamma-Glu-L-Lys-D-Ala-D-Ala) <-> UMP + MurAc(oyl-L-Ala-D-gamma-Glu-L-Lys-D-Ala-D-Ala)-diphospho- undecaprenol | cytosol | 2.7.8.13 | RVAN_RS10650 | -
rxn03904_c0: UDP-N-acetylmuramoyl-L-alanyl-gamma-D-glutamyl-meso-2,6-diaminopimeloyl-D-alanyl-D-alanine:undecaprenyl-phosphate phospho-N-acetylmuramoyl-pentapeptide-transferase | Undecaprenylphosphate + UDP-N-acetylmuramoyl-L-alanyl-D-glutamyl-6-carboxy-L-lysyl-D-alanyl- D-alanine <-> UMP + Undecaprenyl-diphospho-N-acetylmuramoyl-L-alanyl-D-glutamyl-meso-2-6-diaminopimeloyl-D-alanyl-D-alanine | cytosol | 2.7.8.13 | RVAN_RS10650 | -
rxn03408_c0: UDP-N-acetyl-D-glucosamine:undecaprenyl-diphospho-N-acetylmuramoyl-L-alanyl-gamma-D-glutamyl-meso-2,6-diaminopimeloyl-D-alanyl-D-alanine 4-beta-N-acetylglucosaminlytransferase | UDP-N-acetylglucosamine + Undecaprenyl-diphospho-N-acetylmuramoyl-L-alanyl-D-glutamyl-meso-2-6-diaminopimeloyl-D-alanyl-D-alanine <-> UDP + Undecaprenyl-diphospho-N-acetylmuramoyl--N-acetylglucosamine-L-ala-D-glu-meso-2-6-diaminopimeloyl-D-ala-D-ala | cytosol | 2.4.1.227 | RVAN_RS10635 | -
rxn03409_c0: Undecaprenyl-diphospho-N-acetylmuramoyl-(N-acetylglucosamine)- | ATP + NH3 + Undecaprenyl-diphospho-N-acetylmuramoyl--N-acetylglucosamine-L-ala-D-glu-meso-2-6-diaminopimeloyl-D-ala-D-ala -> ADP + Phosphate + H+ + Undecaprenyl-diphospho-N-acetylmuramoyl-(N-acetylglucosamine)-L-alanyl-D-glutaminyl-meso-2,6-diaminopimeloyl-D-alanyl-D-alanine | cytosol | 6.3.1.2 | RVAN_RS02710 | -
rxn03933_c0: UDP-N-acetyl-D-glucosamine:N-acetyl-alpha-D-muramyl(oyl-L-Ala-gamma-D-Glu-L-Lys-D-Ala-D-Ala)-diphosphoundecaprenol 4-beta-N-acetylglucosaminlytransferase | UDP-N-acetylglucosamine + MurAc(oyl-L-Ala-D-gamma-Glu-L-Lys-D-Ala-D-Ala)-diphospho- undecaprenol <-> UDP + Undecaprenyl-diphospho-N-acetylmuramoyl-(N-acetylglucosamine)-L-alanyl-gamma-D-glutamyl-L-lysyl-D-alanyl-D-alanine | cytosol | 2.4.1.227 | RVAN_RS10635 | -
rxn03407_c0: Undecaprenyl-diphospho-N-acetylmuramoyl-(N-acetylglucosamine)-L-alanyl-gamma-D-glutamyl-L-lysyl-D-alanyl-D-alanine:ammonia ligase (ADP-forming) | ATP + NH3 + Undecaprenyl-diphospho-N-acetylmuramoyl-(N-acetylglucosamine)-L-alanyl-gamma-D-glutamyl-L-lysyl-D-alanyl-D-alanine -> ADP + Phosphate + H+ + Undecaprenyl-diphospho-N-acetylmuramoyl-(N-acetylglucosamine)-L-alanyl-D-isoglutaminyl-L-lysyl-D-alanyl-D-alanine | cytosol | 6.3.5.- | RVAN_RS02710 | -

Genes: RVAN_RS10635, RVAN_RS10650, RVAN_RS02710, RVAN_RS17500